Pathway: Vitamin B6 metabolism - Xanthomonas hortorum
KEGG pathway xhr00750
Organism: Xanthomonas hortorum (Prokaryotes > Bacteria > other Gammaproteobacteria > Xanthomonas)
The steps and any description are KEGG's general ones. This genome's genes are matched to them by orthology.
Class: Metabolism > Metabolism of cofactors and vitamins

Pyridoxal phosphate biosynthesis, erythrose-4P => pyridoxal-P (module M00124, partly present)
Step 1: D-Erythrose 4-phosphate <=> 4-Phospho-D-erythronate. Reaction R01825. No gene is listed for this step.
Step 2: 4-Phospho-D-erythronate <=> 2-Oxo-3-hydroxy-4-phosphobutanoate. Reaction R04210. No gene is listed for this step.
Step 3: 2-Oxo-3-hydroxy-4-phosphobutanoate <=> O-Phospho-4-hydroxy-L-threonine. O-Phospho-4-hydroxy-L-threonine + 2-Oxoglutarate <=> 2-Oxo-3-hydroxy-4-phosphobutanoate + L-Glutamate (R05085, EC 2.6.1.52). Catalysed by phosphoserine aminotransferase: XJ27_00085.
Step 4: O-Phospho-4-hydroxy-L-threonine => 2-Amino-3-oxo-4-phosphonooxybutyrate. O-Phospho-4-hydroxy-L-threonine + NAD+ <=> 2-Amino-3-oxo-4-phosphonooxybutyrate + NADH + H+ (R05681, EC 1.1.1.262). Catalysed by 4-hydroxythreonine-4-phosphate dehydrogenase: XJ27_11065.
Step 5: 2-Amino-3-oxo-4-phosphonooxybutyrate => 3-Amino-2-oxopropyl phosphate. 2-Amino-3-oxo-4-phosphonooxybutyrate <=> 3-Amino-2-oxopropyl phosphate + CO2 (R07406, EC 1.1.1.262). Catalysed by 4-hydroxythreonine-4-phosphate dehydrogenase: XJ27_11065.
Step 6: 3-Amino-2-oxopropyl phosphate => Pyridoxine phosphate. 3-Amino-2-oxopropyl phosphate + 1-Deoxy-D-xylulose 5-phosphate <=> Pyridoxine phosphate + Orthophosphate + 2 H2O (R05838, EC 2.6.99.2). Catalysed by pyridoxine 5-phosphate synthase: XJ27_15670.
Step 7: Pyridoxine phosphate => Pyridoxal phosphate. Pyridoxine phosphate + Oxygen <=> Hydrogen peroxide + Pyridoxal phosphate (R00278, EC 1.4.3.5). Catalysed by pyridoxamine 5'-phosphate oxidase: XJ27_05790.

Further reactions
  O-Phospho-4-hydroxy-L-threonine => 4-Hydroxy-L-threonine. O-Phospho-4-hydroxy-L-threonine + H2O <=> 4-Hydroxy-L-threonine + Orthophosphate (R05086, EC 4.2.3.1). Catalysed by threonine synthase: XJ27_02625.
  Pyridoxine <=> Pyridoxal. Pyridoxine + NADP+ <=> Pyridoxal + NADPH + H+ (R01708, EC 1.1.1.65). Catalysed by pyridoxine 4-dehydrogenase: XJ27_21400.
  Pyridoxal => Pyridoxal phosphate. ATP + Pyridoxal <=> ADP + Pyridoxal phosphate (R00174, EC 2.7.1.35). Catalysed by pyridoxine kinase: XJ27_00940.
  Pyridoxine <=> Pyridoxal. Pyridoxine + Oxygen <=> Pyridoxal + Hydrogen peroxide (R01711, EC 1.4.3.5). Catalysed by pyridoxamine 5'-phosphate oxidase: XJ27_05790.
  Pyridoxine => Pyridoxine phosphate. ATP + Pyridoxine <=> ADP + Pyridoxine phosphate (R01909, EC 2.7.1.35). Catalysed by pyridoxine kinase: XJ27_00940.
  Pyridoxamine phosphate => Pyridoxal phosphate. Pyridoxamine phosphate + H2O + Oxygen <=> Pyridoxal phosphate + Ammonia + Hydrogen peroxide (R00277, EC 1.4.3.5). Catalysed by pyridoxamine 5'-phosphate oxidase: XJ27_05790.
  Pyridoxamine <=> Pyridoxal. Pyridoxamine + H2O + Oxygen <=> Pyridoxal + Ammonia + Hydrogen peroxide (R01710, EC 1.4.3.5). Catalysed by pyridoxamine 5'-phosphate oxidase: XJ27_05790.
  Pyridoxamine => Pyridoxamine phosphate. ATP + Pyridoxamine <=> ADP + Pyridoxamine phosphate (R02493, EC 2.7.1.35). Catalysed by pyridoxine kinase: XJ27_00940.
